Tryptophan metabolism in Leptotrichia hofstadii F0254
Subsystem of AGORA2 Leptotrichia hofstadii F0254, a genome-scale metabolic model of Leptotrichia hofstadii F0254, version 2.01. It holds 7 reactions and 5 genes.
Reactions are grouped by the subsystem they have in other AGORA2 strains.

- chorismate + L-glutamine => anthranilate + L-glutamate + proton + Pyruvate in the cytoplasm. anthranilate synthase (EC 4.1.3.27), encoded by GCWU000323_RS01990 and unknown gene. MetaNetX MNXR32743.
- chorismate + Ammonium => anthranilate + Water + proton + Pyruvate in the cytoplasm. anthranilate synthase 2 (EC 4.1.3.27), encoded by GCWU000323_RS01990 and unknown gene. MetaNetX MNXR81688.
- N-(5-Phospho-D-ribosyl)anthranilate <=> 1-(2-Carboxyphenylamino)-1-deoxy-D-ribulose 5-phosphate in the cytoplasm. phosphoribosylanthranilate isomerase (EC 5.3.1.24), encoded by GCWU000323_RS01960. MetaNetX MNXR4422.
- 1-(2-Carboxyphenylamino)-1-deoxy-D-ribulose 5-phosphate + proton => C-(3-Indolyl)-glycerol 3-phosphate + Carbon dioxide + Water in the cytoplasm. indole-3-glycerol-phosphate synthase (EC 4.1.1.48), encoded by GCWU000323_RS01965. MetaNetX MNXR3091.
- C-(3-Indolyl)-glycerol 3-phosphate + L-serine => Glyceraldehyde 3-phosphate + Water + L-tryptophan in the cytoplasm. tryptophan synthase (indoleglycerol phosphate) (EC 4.2.1.20), encoded by GCWU000323_RS01955 and GCWU000323_RS01950. MetaNetX MNXR7565.
- C-(3-Indolyl)-glycerol 3-phosphate <=> Glyceraldehyde 3-phosphate + Indole in the cytoplasm. (1S,2R)-1-C-(indol-3-yl)glycerol 3-phosphate (EC 4.2.1.20), encoded by GCWU000323_RS01950 and GCWU000323_RS01955. MetaNetX MNXR9546.
- Indole + L-serine => Water + L-tryptophan in the cytoplasm. tryptophan synthase (indole) (EC 4.2.1.122, 4.2.1.20), encoded by GCWU000323_RS01950 and GCWU000323_RS01955.